superpathway of glycolysis, pyruvate dehydrogenase, TCA, and glyoxylate bypass in an organism or community that the file does not name
Subsystem of Model Exported from COBRA Toolbox (emilpaulitz/PCM), a genome-scale metabolic model of an organism or community that the file does not name. It holds 4 reactions and 5 genes.

- CO-A + NAD + Pyruvate → CARBON-DIOXIDE + NADH + ACETYL-COA in the dark_Mitochondrion. PYRUVDEH-RXN:NIL, encoded by COBRAProtein83 [SOLYC07G042920.1] or COBRAProtein85 [SOLYC12G009410.1] or COBRAProtein84 [SOLYC12G009400.1] or COBRAProtein81 [SOLYC04G005080.2] or COBRAProtein82 [SOLYC05G056480.2].
- CO-A + NAD + Pyruvate → CARBON-DIOXIDE + NADH + ACETYL-COA in the light_Mitochondrion. PYRUVDEH-RXN:NIL, encoded by COBRAProtein83 [SOLYC07G042920.1] or COBRAProtein85 [SOLYC12G009410.1] or COBRAProtein84 [SOLYC12G009400.1] or COBRAProtein81 [SOLYC04G005080.2] or COBRAProtein82 [SOLYC05G056480.2].
- NAD + Pyruvate + CO-A → CARBON-DIOXIDE + NADH + ACETYL-COA in the light_Plastid. PYRUVDEH-RXN:NIL, encoded by COBRAProtein83 [SOLYC07G042920.1] or COBRAProtein85 [SOLYC12G009410.1] or COBRAProtein84 [SOLYC12G009400.1] or COBRAProtein81 [SOLYC04G005080.2] or COBRAProtein82 [SOLYC05G056480.2].
- NAD + Pyruvate + CO-A → CARBON-DIOXIDE + NADH + ACETYL-COA in the dark_Plastid. PYRUVDEH-RXN:NIL, encoded by COBRAProtein83 [SOLYC07G042920.1] or COBRAProtein85 [SOLYC12G009410.1] or COBRAProtein84 [SOLYC12G009400.1] or COBRAProtein81 [SOLYC04G005080.2] or COBRAProtein82 [SOLYC05G056480.2].